Pathway: Acarbose and validamycin biosynthesis - Hymenobacter sp. DG25A
KEGG pathway hye00525
Organism: Hymenobacter sp. DG25A (Prokaryotes > Bacteria > Bacteroidota > Hymenobacter)
The steps and any description are KEGG's general ones. This genome's genes are matched to them by orthology.
Class: Metabolism > Biosynthesis of other secondary metabolites

Reactions
* D-Glucose 1-phosphate => dTDP-glucose. dTTP + D-Glucose 1-phosphate <=> Diphosphate + dTDP-glucose (R02328, EC 2.7.7.24). Catalysed by glucose-1-phosphate thymidylyltransferase: AM218_00280, AM218_13005, AM218_13610.
* dTDP-glucose => dTDP-4-oxo-6-deoxy-D-glucose. dTDP-glucose <=> dTDP-4-oxo-6-deoxy-D-glucose + H2O (R06513, EC 4.2.1.46). Catalysed by dTDP-glucose 4,6-dehydratase: AM218_10490, AM218_13620.

Compounds on the reference map, across all species
D-Glucose 1-phosphate; dTDP-glucose; dTDP-4-amino-4,6-dideoxy-D-glucose; Acarbose; dTDP-4-oxo-6-deoxy-D-glucose; Validamycin A; 2-epi-5-epi-Valiolone; 2-epi-5-epi-Valiolone 7-phosphate; 5-epi-Valiolone 7-phosphate; 5-epi-Valiolone; 2-Keto-5-epi-valiolone; Valienone; Valienone 7-phosphate; Salbostatin; Cetoniacytone A; Validoxylamine A; alpha-D-Sedoheptulopyranose 7-phosphate; Acarbose 7IV-phosphate; 5-epi-Valiolol 7-phosphate; 1-epi-Valienol 7-phosphate; 1,7-Diphospho-1-epi-valienol; NDP-1-epi-valienol 7-phosphate; dTDP-acarviose-7-phosphate; 1-epi-Valienol 1-phosphate; NDP-1-epi-valienol; Salbostatin 6'-phosphate; Validamine 7-phosphate; Validone 7-phosphate; Validoxylamine A 7'-phosphate; 2-Amino-5-epi-valiolone; 2-Aminovalienone; Cetoniacytone B; Validamycin B; Valienol 1-phosphate; GDP-valienol; Valienol 7-phosphate

Related pathways
* Pentose phosphate pathway; Amino sugar and nucleotide sugar metabolism
